Cardiolipin Biosynthesis CL(10:0/i-16:0/17:0/25:0) (PW183360)

Organism: Homo sapiens
Category: Metabolic

Description
Cardiolipin (CL) is an important component of the inner mitochondrial membrane where it constitutes about 20% of the total lipid composition. It is essential for the optimal function of numerous enzymes that are involved in mitochondrial energy metabolism (Wikipedia). Cardiolipin biosynthesis occurs mainly in the mitochondria, but there also exists an alternative synthesis route for CDP-diacylglycerol that takes place in the endoplasmic reticulum. This second route may supplement this pathway. All membrane-localized enzymes are coloured dark green in the image. First, dihydroxyacetone phosphate (or glycerone phosphate) from glycolysis is used by the cytosolic enzyme glycerol-3-phosphate dehydrogenase [NAD(+)] to synthesize sn-glycerol 3-phosphate. Second, the mitochondrial outer membrane enzyme glycerol-3-phosphate acyltransferase esterifies an acyl-group to the sn-1 position of sn-glycerol 3-phosphate to form 1-acyl-sn-glycerol 3-phosphate (lysophosphatidic acid or LPA). Third, the enzyme 1-acyl-sn-glycerol-3-phosphate acyltransferase converts LPA into phosphatidic acid (PA or 1,2-diacyl-sn-glycerol 3-phosphate) by esterifying an acyl-group to the sn-2 position of the glycerol backbone. PA is then transferred to the inner mitochondrial membrane to continue cardiolipin synthesis. Fourth, magnesium-dependent phosphatidate cytidylyltransferase catalyzes the conversion of PA into CDP-diacylglycerol. Fifth, CDP-diacylglycerol--glycerol-3-phosphate 3-phosphatidyltransferase synthesizes phosphatidylglycerophosphate (PGP). Sixth, phosphatidylglycerophosphatase and protein-tyrosine phosphatase dephosphorylates PGP to form phosphatidylglycerol (PG). Last, cardiolipin synthase catalyzes the synthesis of cardiolipin by transferring a phosphatidyl group from a second CDP-diacylglycerol to PG. It requires a divalent metal cation cofactor.

References
PMID 16678169, PMID 21173190, PMID 22409430, PMID 16460752